One subsystem of AGORA2 Enterococcus faecium UAA949, a genome-scale metabolic model of Enterococcus faecium UAA949, version 2.01: 7 reactions and 6 genes.

reaction | equation | compartment | EC | gene rule | PMID
DCMP Deaminase | dCMP + Water + proton ⇌ dUMP + Ammonium | cytosol | 3.5.4.12 | UK9_RS06465 | -
Deoxycytidine Deaminase | Deoxycytidine + Water + proton → Deoxyuridine + Ammonium | cytosol | 3.5.4.5 | UK9_RS03690 | -
NAD dependent dihydoorotic acid dehydrogenase | (S)-dihydroorotate + Nicotinamide adenine dinucleotide → proton + Nicotinamide adenine dinucleotide - reduced + Orotate | cytosol | - | 1158644.3.1705_10.peg or 1158644.3.1706_11.peg | -
DUTP Diphosphatase | dUTP + Water → dUMP + proton + Diphosphate | cytosol | 3.6.1.-, 3.6.1.23, 3.6.1.9 | UK9_RS16960 | -
Cytidine Deaminase | Cytidine + Water + proton → Ammonium + Uridine | cytosol | 3.5.4.5 | UK9_RS03690 | -
Pyrimidine-Nucleoside Phosphorylase (Uracil) | hydrogenphosphate + Uridine ⇌ alpha-D-Ribose 1-phosphate + uracil | cytosol | 2.4.2.2, 2.4.2.3 | UK9_RS03680 | -
pyrimidine nucleoside phosphorylase cytosine | cytosine + alpha-D-Ribose 1-phosphate ⇌ Cytidine + hydrogenphosphate | cytosol | 2.4.2.2 | UK9_RS03680 | -

Subsystem: Pyrimidine catabolism